Riboflavin metabolism in an organism or community that the file does not name
Subsystem of model_thermofilum_v4 (SophiaSantos/DesignOptimizationMicrobialCommunities), a genome-scale metabolic model of an organism or community that the file does not name. It holds 4 reactions and 3 genes.

- CTP + Riboflavin ⇌ FMN + CDP in the cytoplasmic. CTP + Riboflavin <=> FMN + CDP (EC 2.7.1.161), encoded by N186_RS01365 or N186_RS09065.
- ATP + FMN → Diphosphate + FAD in the cytoplasmic. ATP + FMN => Diphosphate + FAD (EC 3.5.1.23), encoded by N186_RS06475.
- ATP + Riboflavin ⇌ ADP + FMN in the cytoplasmic. ATP + Riboflavin <=> ADP + FMN (EC 2.7.1.26), no gene assigned.
- FAD + H2O → AMP + FMN in the cytoplasmic. FAD + H2O => AMP + FMN (EC 3.6.1.9, 3.6.1.18), no gene assigned.

Genes: N186_RS01365, N186_RS09065, N186_RS06475